One subsystem of completeGapfilledEcoliModel (Tjmoutinho/CANYUNs), a genome-scale metabolic model of an organism or community that the file does not name: 63 reactions and 102 genes (part 1 of 2).
The model file names no subsystems; reactions are grouped by the subsystem or pathway that their identifiers have in BiGG, VMH, KEGG or MetaCyc, so a group may be only a fragment of its pathway.

1. ATP synthase (four protons for one ATP) (periplasm), EC 3.6.3.14
   ADP [cytosol] + 4 H+ [periplasm] + Phosphate [cytosol] → ATP [cytosol] + H2O [cytosol] + 3 H+ [cytosol]
   Genes: (fig_511145_12_peg_3856_b3732_VBIEscCol129921_3856_ and fig_511145_12_peg_3857_b3733_VBIEscCol129921_3857_ and fig_511145_12_peg_3858_b3734_VBIEscCol129921_3858_ and fig_511145_12_peg_3861_b3737_VBIEscCol129921_3861_) or (fig_511145_12_peg_3855_b3731_VBIEscCol129921_3855_ and fig_511145_12_peg_3856_b3732_VBIEscCol129921_3856_ and fig_511145_12_peg_3857_b3733_VBIEscCol129921_3857_ and fig_511145_12_peg_3858_b3734_VBIEscCol129921_3858_ and fig_511145_12_peg_3859_b3735_VBIEscCol129921_3859_ and fig_511145_12_peg_3861_b3737_VBIEscCol129921_3861_ and fig_511145_12_peg_3862_b3738_VBIEscCol129921_3862_) or (fig_511145_12_peg_3855_b3731_VBIEscCol129921_3855_ and fig_511145_12_peg_3856_b3732_VBIEscCol129921_3856_ and fig_511145_12_peg_3857_b3733_VBIEscCol129921_3857_ and fig_511145_12_peg_3858_b3734_VBIEscCol129921_3858_ and fig_511145_12_peg_3859_b3735_VBIEscCol129921_3859_ and fig_511145_12_peg_3860_b3736_VBIEscCol129921_3860_ and fig_511145_12_peg_3861_b3737_VBIEscCol129921_3861_ and fig_511145_12_peg_3862_b3738_VBIEscCol129921_3862_) or (fig_511145_12_peg_3855_b3731_VBIEscCol129921_3855_ and fig_511145_12_peg_3856_b3732_VBIEscCol129921_3856_ and fig_511145_12_peg_3857_b3733_VBIEscCol129921_3857_ and fig_511145_12_peg_3858_b3734_VBIEscCol129921_3858_ and fig_511145_12_peg_3859_b3735_VBIEscCol129921_3859_ and fig_511145_12_peg_3861_b3737_VBIEscCol129921_3861_ and fig_511145_12_peg_3862_b3738_VBIEscCol129921_3862_ and fig_511145_12_peg_3863_b3739_VBIEscCol129921_3863_) or (fig_511145_12_peg_3855_b3731_VBIEscCol129921_3855_ and fig_511145_12_peg_3856_b3732_VBIEscCol129921_3856_ and fig_511145_12_peg_3857_b3733_VBIEscCol129921_3857_ and fig_511145_12_peg_3858_b3734_VBIEscCol129921_3858_ and fig_511145_12_peg_3859_b3735_VBIEscCol129921_3859_ and fig_511145_12_peg_3860_b3736_VBIEscCol129921_3860_ and fig_511145_12_peg_3861_b3737_VBIEscCol129921_3861_ and fig_511145_12_peg_3862_b3738_VBIEscCol129921_3862_ and fig_511145_12_peg_3863_b3739_VBIEscCol129921_3863_)

2. Cytochrome oxidase bd (ubiquinol-8: 2 protons)
   2 H+ [cytosol] + 0.5 O2 [cytosol] + Ubiquinol-8 [cytosol] → H2O [cytosol] + 2 H+ [extracellular space] + Ubiquinone-8 [cytosol]
   Genes: (fig_511145_12_peg_1012_b0978_VBIEscCol129921_1012_ and fig_511145_12_peg_1013_b0979_VBIEscCol129921_1013_) or (fig_511145_12_peg_764_b0733_VBIEscCol129921_0764_ and fig_511145_12_peg_765_b0734_VBIEscCol129921_0765_)

3. Cytochrome oxidase bd (ubiquinol-8: 2 protons) (periplasm)
   2 H+ [cytosol] + 0.5 O2 [cytosol] + Ubiquinol-8 [cytosol] → H2O [cytosol] + 2 H+ [periplasm] + Ubiquinone-8 [cytosol]
   Genes: fig_511145_12_peg_1013_b0979_VBIEscCol129921_1013_ or fig_511145_12_peg_765_b0734_VBIEscCol129921_0765_ or (fig_511145_12_peg_1012_b0978_VBIEscCol129921_1012_ and fig_511145_12_peg_1013_b0979_VBIEscCol129921_1013_) or (fig_511145_12_peg_764_b0733_VBIEscCol129921_0764_ and fig_511145_12_peg_765_b0734_VBIEscCol129921_0765_)

4. Cytochrome oxidase bo3 (ubiquinol-8: 2.5 protons)
   2.5 H+ [cytosol] + 0.5 O2 [cytosol] + Ubiquinol-8 [cytosol] → H2O [cytosol] + 2.5 H+ [extracellular space] + Ubiquinone-8 [cytosol]
   Genes: fig_511145_12_peg_446_b0429_VBIEscCol129921_0446_ and fig_511145_12_peg_447_b0430_VBIEscCol129921_0447_ and fig_511145_12_peg_448_b0431_VBIEscCol129921_0448_ and fig_511145_12_peg_449_b0432_VBIEscCol129921_0449_

5. Cytochrome oxidase bo3 (ubiquinol-8: 4 protons) (periplasm)
   4 H+ [cytosol] + 0.5 O2 [cytosol] + Ubiquinol-8 [cytosol] → H2O [cytosol] + 4 H+ [periplasm] + Ubiquinone-8 [cytosol]
   Genes: fig_511145_12_peg_446_b0429_VBIEscCol129921_0446_ or (fig_511145_12_peg_446_b0429_VBIEscCol129921_0446_ and fig_511145_12_peg_448_b0431_VBIEscCol129921_0448_ and fig_511145_12_peg_449_b0432_VBIEscCol129921_0449_) or (fig_511145_12_peg_447_b0430_VBIEscCol129921_0447_ and fig_511145_12_peg_448_b0431_VBIEscCol129921_0448_ and fig_511145_12_peg_449_b0432_VBIEscCol129921_0449_) or (fig_511145_12_peg_446_b0429_VBIEscCol129921_0446_ and fig_511145_12_peg_447_b0430_VBIEscCol129921_0447_ and fig_511145_12_peg_448_b0431_VBIEscCol129921_0448_ and fig_511145_12_peg_449_b0432_VBIEscCol129921_0449_)

6. Formate dehydrogenase (quinone-8: 2 protons), EC 1.2.2.1
   Formate [cytosol] + 3 H+ [cytosol] + Ubiquinone-8 [cytosol] → CO2 [cytosol] + 2 H+ [extracellular space] + Ubiquinol-8 [cytosol]
   Genes: fig_511145_12_peg_4203_b4079_VBIEscCol129921_4203_ or (fig_511145_12_peg_1540_b1474_VBIEscCol129921_1540_ and fig_511145_12_peg_1541_b1475_VBIEscCol129921_1541_ and fig_511145_12_peg_1542_b1476_VBIEscCol129921_1542_) or (fig_511145_12_peg_4006_b3892_VBIEscCol129921_4006_ and fig_511145_12_peg_4007_b3893_VBIEscCol129921_4007_ and fig_511145_12_peg_4008_b3894_VBIEscCol129921_4008_)

7. Formate dehydrogenase (quinone-8) (periplasm)
   Formate [periplasm] + 2 H+ [cytosol] + Ubiquinone-8 [cytosol] → CO2 [periplasm] + H+ [periplasm] + Ubiquinol-8 [cytosol]
   Genes: fig_511145_12_peg_1540_b1474_VBIEscCol129921_1540_ or (fig_511145_12_peg_1540_b1474_VBIEscCol129921_1540_ and fig_511145_12_peg_4006_b3892_VBIEscCol129921_4006_) or (fig_511145_12_peg_1541_b1475_VBIEscCol129921_1541_ and fig_511145_12_peg_1542_b1476_VBIEscCol129921_1542_) or (fig_511145_12_peg_4006_b3892_VBIEscCol129921_4006_ and fig_511145_12_peg_4007_b3893_VBIEscCol129921_4007_) or (fig_511145_12_peg_1540_b1474_VBIEscCol129921_1540_ and fig_511145_12_peg_1541_b1475_VBIEscCol129921_1541_ and fig_511145_12_peg_1542_b1476_VBIEscCol129921_1542_) or (fig_511145_12_peg_1540_b1474_VBIEscCol129921_1540_ and fig_511145_12_peg_4006_b3892_VBIEscCol129921_4006_ and fig_511145_12_peg_4007_b3893_VBIEscCol129921_4007_) or (fig_511145_12_peg_4006_b3892_VBIEscCol129921_4006_ and fig_511145_12_peg_4007_b3893_VBIEscCol129921_4007_ and fig_511145_12_peg_4008_b3894_VBIEscCol129921_4008_)

8. Formate dehydrogenase (quinone-8) (periplasm), EC 1.2.2.1
   Formate [periplasm] + 2 H+ [cytosol] + Ubiquinone-8 [cytosol] → CO2 [cytosol] + H+ [periplasm] + Ubiquinol-8 [cytosol]
   Genes: (fig_511145_12_peg_1541_b1475_VBIEscCol129921_1541_ and fig_511145_12_peg_1542_b1476_VBIEscCol129921_1542_) or (fig_511145_12_peg_4006_b3892_VBIEscCol129921_4006_ and fig_511145_12_peg_4007_b3893_VBIEscCol129921_4007_) or (fig_511145_12_peg_1540_b1474_VBIEscCol129921_1540_ and fig_511145_12_peg_1541_b1475_VBIEscCol129921_1541_ and fig_511145_12_peg_1542_b1476_VBIEscCol129921_1542_) or (fig_511145_12_peg_4006_b3892_VBIEscCol129921_4006_ and fig_511145_12_peg_4007_b3893_VBIEscCol129921_4007_ and fig_511145_12_peg_4008_b3894_VBIEscCol129921_4008_)

9. Glycerol-3-phosphate dehydrogenase (ubiquinone-8)
   Glycerol 3-phosphate + Ubiquinone-8 → Dihydroxyacetone phosphate + Ubiquinol-8  (cytosol)
   Genes: fig_511145_12_peg_3521_b3426_VBIEscCol129921_3521_ or (fig_511145_12_peg_2330_b2241_VBIEscCol129921_2330_ and fig_511145_12_peg_2331_b2242_VBIEscCol129921_2331_ and fig_511145_12_peg_2332_b2243_VBIEscCol129921_2332_)

10. Glucose dehydrogenase (ubiquinone-8 as acceptor)
   D-Glucose [extracellular space] + H2O [extracellular space] + Ubiquinone-8 [cytosol] → D-Gluconate [extracellular space] + H+ [extracellular space] + Ubiquinol-8 [cytosol]
   Genes: fig_511145_12_peg_127_b0124_VBIEscCol129921_0127_

11. Glucose dehydrogenase (ubiquinone-8 as acceptor) (periplasm)
   D-Glucose [periplasm] + H2O [periplasm] + Ubiquinone-8 [cytosol] → D-Gluconate [periplasm] + H+ [periplasm] + Ubiquinol-8 [cytosol]
   Genes: fig_511145_12_peg_127_b0124_VBIEscCol129921_0127_ or fig_511145_12_peg_864_b0837_VBIEscCol129921_0864_

12. Hydrogenase (ubiquinone-8: 2 protons)
   H2 [cytosol] + 2 H+ [cytosol] + Ubiquinone-8 [cytosol] → 2 H+ [extracellular space] + Ubiquinol-8 [cytosol]
   Genes: (fig_511145_12_peg_3089_b2994_VBIEscCol129921_3089_ and fig_511145_12_peg_3092_b2997_VBIEscCol129921_3092_) or (fig_511145_12_peg_1006_b0972_VBIEscCol129921_1006_ and fig_511145_12_peg_1007_b0973_VBIEscCol129921_1007_ and fig_511145_12_peg_1008_b0974_VBIEscCol129921_1008_) or (fig_511145_12_peg_2811_b2719_VBIEscCol129921_2811_ and fig_511145_12_peg_2812_b2720_VBIEscCol129921_2812_ and fig_511145_12_peg_2813_b2721_VBIEscCol129921_2813_ and fig_511145_12_peg_2814_b2722_VBIEscCol129921_2814_ and fig_511145_12_peg_2815_b2723_VBIEscCol129921_2815_ and fig_511145_12_peg_2816_b2724_VBIEscCol129921_2816_)

13. Hydrogenase (ubiquinone-8: 2 protons) (periplasm)
   H2 [cytosol] + 2 H+ [cytosol] + Ubiquinone-8 [cytosol] → 2 H+ [periplasm] + Ubiquinol-8 [cytosol]
   Genes: (fig_511145_12_peg_1006_b0972_VBIEscCol129921_1006_ and fig_511145_12_peg_1008_b0974_VBIEscCol129921_1008_) or (fig_511145_12_peg_3089_b2994_VBIEscCol129921_3089_ and fig_511145_12_peg_3092_b2997_VBIEscCol129921_3092_) or (fig_511145_12_peg_1006_b0972_VBIEscCol129921_1006_ and fig_511145_12_peg_1007_b0973_VBIEscCol129921_1007_ and fig_511145_12_peg_1008_b0974_VBIEscCol129921_1008_) or (fig_511145_12_peg_2811_b2719_VBIEscCol129921_2811_ and fig_511145_12_peg_2813_b2721_VBIEscCol129921_2813_ and fig_511145_12_peg_2814_b2722_VBIEscCol129921_2814_) or (fig_511145_12_peg_3089_b2994_VBIEscCol129921_3089_ and fig_511145_12_peg_3090_b2995_VBIEscCol129921_3090_ and fig_511145_12_peg_3091_b2996_VBIEscCol129921_3091_ and fig_511145_12_peg_3092_b2997_VBIEscCol129921_3092_) or (fig_511145_12_peg_2811_b2719_VBIEscCol129921_2811_ and fig_511145_12_peg_2812_b2720_VBIEscCol129921_2812_ and fig_511145_12_peg_2813_b2721_VBIEscCol129921_2813_ and fig_511145_12_peg_2814_b2722_VBIEscCol129921_2814_ and fig_511145_12_peg_2816_b2724_VBIEscCol129921_2816_) or (fig_511145_12_peg_2583_b2487_VBIEscCol129921_2583_ and fig_511145_12_peg_2811_b2719_VBIEscCol129921_2811_ and fig_511145_12_peg_2812_b2720_VBIEscCol129921_2812_ and fig_511145_12_peg_2814_b2722_VBIEscCol129921_2814_ and fig_511145_12_peg_2815_b2723_VBIEscCol129921_2815_ and fig_511145_12_peg_2816_b2724_VBIEscCol129921_2816_) or (fig_511145_12_peg_2811_b2719_VBIEscCol129921_2811_ and fig_511145_12_peg_2812_b2720_VBIEscCol129921_2812_ and fig_511145_12_peg_2813_b2721_VBIEscCol129921_2813_ and fig_511145_12_peg_2814_b2722_VBIEscCol129921_2814_ and fig_511145_12_peg_2815_b2723_VBIEscCol129921_2815_ and fig_511145_12_peg_2816_b2724_VBIEscCol129921_2816_)

14. D-lactate dehydrogenase
   D-Lactate + Ubiquinone-8 → Pyruvate + Ubiquinol-8  (cytosol)
   Genes: fig_511145_12_peg_2214_b2133_VBIEscCol129921_2214_

15. Pyruvate oxidase
   H2O + Pyruvate + Ubiquinone-8 → Acetate + CO2 + Ubiquinol-8  (cytosol)
   Genes: fig_511145_12_peg_900_b0871_VBIEscCol129921_0900_

16. L-Lactate dehydrogenase (ubiquinone), EC 1.1.2.3
   L-Lactate + Ubiquinone-8 → Pyruvate + Ubiquinol-8  (cytosol)
   Genes: fig_511145_12_peg_3724_b3605_VBIEscCol129921_3724_ or (fig_511145_12_peg_314_b0306_VBIEscCol129921_0314_ and fig_511145_12_peg_315_b0307_VBIEscCol129921_0315_ and fig_511145_12_peg_316_b0308_VBIEscCol129921_0316_)

17. NADH dehydrogenase (ubiquinone-8 & 3 protons), EC 1.6.5.3
   4 H+ [cytosol] + NADH [cytosol] + Ubiquinone-8 [cytosol] → 3 H+ [extracellular space] + NAD+ [cytosol] + Ubiquinol-8 [cytosol]
   Genes: fig_511145_12_peg_2369_b2276_VBIEscCol129921_2369_ and fig_511145_12_peg_2370_b2277_VBIEscCol129921_2370_ and fig_511145_12_peg_2371_b2278_VBIEscCol129921_2371_ and fig_511145_12_peg_2372_b2279_VBIEscCol129921_2372_ and fig_511145_12_peg_2373_b2280_VBIEscCol129921_2373_ and fig_511145_12_peg_2374_b2281_VBIEscCol129921_2374_ and fig_511145_12_peg_2375_b2282_VBIEscCol129921_2375_ and fig_511145_12_peg_2376_b2283_VBIEscCol129921_2376_ and fig_511145_12_peg_2377_b2284_VBIEscCol129921_2377_ and fig_511145_12_peg_2378_b2285_VBIEscCol129921_2378_ and fig_511145_12_peg_2379_b2286_VBIEscCol129921_2379_ and fig_511145_12_peg_2380_b2287_VBIEscCol129921_2380_ and fig_511145_12_peg_2381_b2288_VBIEscCol129921_2381_

18. NADH dehydrogenase (ubiquinone-8 & 3 protons) (periplasm), EC 1.6.5.3
   4 H+ [cytosol] + NADH [cytosol] + Ubiquinone-8 [cytosol] → 3 H+ [periplasm] + NAD+ [cytosol] + Ubiquinol-8 [cytosol]
   Genes: (fig_511145_12_peg_2372_b2279_VBIEscCol129921_2372_ and fig_511145_12_peg_2374_b2281_VBIEscCol129921_2374_ and fig_511145_12_peg_2375_b2282_VBIEscCol129921_2375_ and fig_511145_12_peg_2377_b2284_VBIEscCol129921_2377_ and fig_511145_12_peg_2379_b2286_VBIEscCol129921_2379_ and fig_511145_12_peg_2380_b2287_VBIEscCol129921_2380_) or (fig_511145_12_peg_2369_b2276_VBIEscCol129921_2369_ and fig_511145_12_peg_2370_b2277_VBIEscCol129921_2370_ and fig_511145_12_peg_2371_b2278_VBIEscCol129921_2371_ and fig_511145_12_peg_2372_b2279_VBIEscCol129921_2372_ and fig_511145_12_peg_2373_b2280_VBIEscCol129921_2373_ and fig_511145_12_peg_2374_b2281_VBIEscCol129921_2374_ and fig_511145_12_peg_2375_b2282_VBIEscCol129921_2375_ and fig_511145_12_peg_2376_b2283_VBIEscCol129921_2376_ and fig_511145_12_peg_2377_b2284_VBIEscCol129921_2377_ and fig_511145_12_peg_2378_b2285_VBIEscCol129921_2378_ and fig_511145_12_peg_2379_b2286_VBIEscCol129921_2379_ and fig_511145_12_peg_2380_b2287_VBIEscCol129921_2380_) or (fig_511145_12_peg_2370_b2277_VBIEscCol129921_2370_ and fig_511145_12_peg_2371_b2278_VBIEscCol129921_2371_ and fig_511145_12_peg_2372_b2279_VBIEscCol129921_2372_ and fig_511145_12_peg_2373_b2280_VBIEscCol129921_2373_ and fig_511145_12_peg_2374_b2281_VBIEscCol129921_2374_ and fig_511145_12_peg_2375_b2282_VBIEscCol129921_2375_ and fig_511145_12_peg_2376_b2283_VBIEscCol129921_2376_ and fig_511145_12_peg_2377_b2284_VBIEscCol129921_2377_ and fig_511145_12_peg_2378_b2285_VBIEscCol129921_2378_ and fig_511145_12_peg_2379_b2286_VBIEscCol129921_2379_ and fig_511145_12_peg_2380_b2287_VBIEscCol129921_2380_ and fig_511145_12_peg_2381_b2288_VBIEscCol129921_2381_) or (fig_511145_12_peg_2369_b2276_VBIEscCol129921_2369_ and fig_511145_12_peg_2370_b2277_VBIEscCol129921_2370_ and fig_511145_12_peg_2371_b2278_VBIEscCol129921_2371_ and fig_511145_12_peg_2372_b2279_VBIEscCol129921_2372_ and fig_511145_12_peg_2373_b2280_VBIEscCol129921_2373_ and fig_511145_12_peg_2374_b2281_VBIEscCol129921_2374_ and fig_511145_12_peg_2375_b2282_VBIEscCol129921_2375_ and fig_511145_12_peg_2376_b2283_VBIEscCol129921_2376_ and fig_511145_12_peg_2377_b2284_VBIEscCol129921_2377_ and fig_511145_12_peg_2378_b2285_VBIEscCol129921_2378_ and fig_511145_12_peg_2379_b2286_VBIEscCol129921_2379_ and fig_511145_12_peg_2380_b2287_VBIEscCol129921_2380_ and fig_511145_12_peg_2381_b2288_VBIEscCol129921_2381_)

19. NADH dehydrogenase (ubiquinone-8 )
   H+ + NADH + Ubiquinone-8 → NAD+ + Ubiquinol-8  (cytosol)
   Genes: fig_511145_12_peg_1153_b1109_VBIEscCol129921_1153_

20. NADPH Quinone Reductase (Ubiquinone-8)
   H+ + NADPH + Ubiquinone-8 → NADP+ + Ubiquinol-8  (cytosol)
   Genes: fig_511145_12_peg_3120_b3028_VBIEscCol129921_3120_ or fig_511145_12_peg_4169_b4051_VBIEscCol129921_4169_ or fig_511145_12_peg_47_b0046_VBIEscCol129921_0047_

21. NAD transhydrogenase, EC 1.6.1.1, 1.6.1.2, 1.6.1.3
   NAD+ + NADPH → NADH + NADP+  (cytosol)
   Genes: fig_511145_12_peg_1673_b1602_VBIEscCol129921_1673_ or fig_511145_12_peg_4083_b3962_VBIEscCol129921_4083_ or (fig_511145_12_peg_1673_b1602_VBIEscCol129921_1673_ and fig_511145_12_peg_1674_b1603_VBIEscCol129921_1674_)

22. Nitrate reductase (Ubiquinol-8)
   2 H+ [cytosol] + Nitrate [cytosol] + Ubiquinol-8 [cytosol] → H2O [cytosol] + 2 H+ [extracellular space] + Nitrite [cytosol] + Ubiquinone-8 [cytosol]
   Genes: fig_511145_12_peg_1276_b1224_VBIEscCol129921_1276_ and fig_511145_12_peg_1277_b1225_VBIEscCol129921_1277_ and fig_511145_12_peg_1278_b1226_VBIEscCol129921_1278_ and fig_511145_12_peg_1279_b1227_VBIEscCol129921_1279_

23. Nitrite Reductase (NADH), EC 1.7.1.15, 1.7.1.4
   5 H+ + 3 NADH + Nitrite → 2 H2O + 3 NAD+ + Ammonium  (cytosol)
   Genes: fig_511145_12_peg_3459_b3365_VBIEscCol129921_3459_ or fig_511145_12_peg_3460_b3366_VBIEscCol129921_3460_ or (fig_511145_12_peg_3459_b3365_VBIEscCol129921_3459_ and fig_511145_12_peg_3460_b3366_VBIEscCol129921_3460_)

24. Nitrate reductase (Ubiquinol-8) (periplasm)
   2 H+ [cytosol] + Nitrate [cytosol] + Ubiquinol-8 [cytosol] → H2O [cytosol] + 2 H+ [periplasm] + Nitrite [cytosol] + Ubiquinone-8 [cytosol]
   Genes: fig_511145_12_peg_1533_b1467_VBIEscCol129921_1533_ or (fig_511145_12_peg_1276_b1224_VBIEscCol129921_1276_ and fig_511145_12_peg_1277_b1225_VBIEscCol129921_1277_ and fig_511145_12_peg_1279_b1227_VBIEscCol129921_1279_) or (fig_511145_12_peg_1276_b1224_VBIEscCol129921_1276_ and fig_511145_12_peg_1277_b1225_VBIEscCol129921_1277_ and fig_511145_12_peg_1532_b1466_VBIEscCol129921_1532_) or (fig_511145_12_peg_1277_b1225_VBIEscCol129921_1277_ and fig_511145_12_peg_1278_b1226_VBIEscCol129921_1278_ and fig_511145_12_peg_1279_b1227_VBIEscCol129921_1279_) or (fig_511145_12_peg_1532_b1466_VBIEscCol129921_1532_ and fig_511145_12_peg_1533_b1467_VBIEscCol129921_1533_ and fig_511145_12_peg_1534_b1468_VBIEscCol129921_1534_) or (fig_511145_12_peg_1276_b1224_VBIEscCol129921_1276_ and fig_511145_12_peg_1277_b1225_VBIEscCol129921_1277_ and fig_511145_12_peg_1278_b1226_VBIEscCol129921_1278_ and fig_511145_12_peg_1279_b1227_VBIEscCol129921_1279_) or (fig_511145_12_peg_1276_b1224_VBIEscCol129921_1276_ and fig_511145_12_peg_1277_b1225_VBIEscCol129921_1277_ and fig_511145_12_peg_1531_b1465_VBIEscCol129921_1531_ and fig_511145_12_peg_1532_b1466_VBIEscCol129921_1532_) or (fig_511145_12_peg_1531_b1465_VBIEscCol129921_1531_ and fig_511145_12_peg_1532_b1466_VBIEscCol129921_1532_ and fig_511145_12_peg_1533_b1467_VBIEscCol129921_1533_ and fig_511145_12_peg_1534_b1468_VBIEscCol129921_1534_)

25. Quinol monooxygenase (Ubiquinol-8)
   2 O2 + Ubiquinol-8 → 2 H+ + 2 Superoxide anion + Ubiquinone-8  (cytosol)
   Genes: fig_511145_12_peg_3121_b3029_VBIEscCol129921_3121_

26. Succinate dehyrdogenase
   FADH2 + Ubiquinone-8 → FAD + Ubiquinol-8  (cytosol)
   Genes: fig_511145_12_peg_751_b0721_VBIEscCol129921_0751_ and fig_511145_12_peg_752_b0722_VBIEscCol129921_0752_ and fig_511145_12_peg_753_b0723_VBIEscCol129921_0753_ and fig_511145_12_peg_754_b0724_VBIEscCol129921_0754_

27. Tetrathionate Dehydrogenase ubiquinone 8  periplasm
   Ubiquinol-8 [cytosol] + Tetrathionate [periplasm] → 2 H+ [periplasm] + Ubiquinone-8 [cytosol] + 2 Thiosulfate [periplasm]

28. NAD(P) transhydrogenase, EC 1.6.1.1
   2 H+ [extracellular space] + NADH [cytosol] + NADP+ [cytosol] → 2 H+ [cytosol] + NAD+ [cytosol] + NADPH [cytosol]
   Genes: fig_511145_12_peg_1673_b1602_VBIEscCol129921_1673_ and fig_511145_12_peg_1674_b1603_VBIEscCol129921_1674_

29. NAD(P) transhydrogenase (periplasm), EC 1.6.1.1
   2 H+ [periplasm] + NADH [cytosol] + NADP+ [cytosol] → 2 H+ [cytosol] + NAD+ [cytosol] + NADPH [cytosol]
   Genes: fig_511145_12_peg_1673_b1602_VBIEscCol129921_1673_ or (fig_511145_12_peg_1673_b1602_VBIEscCol129921_1673_ and fig_511145_12_peg_1674_b1603_VBIEscCol129921_1674_)

30. Thioredoxin reductase (NADPH), EC 1.6.4.5, 1.8.1.9
   H+ + NADPH + Oxidized thioredoxin → NADP+ + Reduced thioredoxin  (cytosol)
   Genes: fig_511145_12_peg_513_b0492_VBIEscCol129921_0513_ or fig_511145_12_peg_636_b0606_VBIEscCol129921_0636_ or fig_511145_12_peg_917_b0888_VBIEscCol129921_0917_ or (fig_511145_12_peg_2685_b2582_VBIEscCol129921_2685_ and fig_511145_12_peg_917_b0888_VBIEscCol129921_0917_) or (fig_511145_12_peg_3896_b3781_VBIEscCol129921_3896_ and fig_511145_12_peg_917_b0888_VBIEscCol129921_0917_)

31. Crotonobetainyl-CoA: carnitine CoA transferase, EC 2.8.3.21
   L-Carnitine + Crotonobetainyl-CoA ⇌ L-Carnitinyl-CoA + Crotonobetaine  (cytosol)
   Genes: fig_511145_12_peg_37_b0038_VBIEscCol129921_0037_

32. Carnityl-CoA dehydratse, EC 4.2.1.149
   L-Carnitinyl-CoA ⇌ Crotonobetainyl-CoA + H2O  (cytosol)
   Genes: fig_511145_12_peg_35_b0036_VBIEscCol129921_0035_

33. Cytochrome oxidase bd (menaquinol-8: 2 protons) (periplasm)
   2 H+ [cytosol] + Menaquinol 8 [cytosol] + 0.5 O2 [cytosol] → H2O [cytosol] + 2 H+ [periplasm] + Menaquinone 8 [cytosol]
   Genes: fig_511145_12_peg_1013_b0979_VBIEscCol129921_1013_ or (fig_511145_12_peg_1012_b0978_VBIEscCol129921_1012_ and fig_511145_12_peg_1013_b0979_VBIEscCol129921_1013_)

34. Formate Dehydrogenase (menaquinone-8: 2 protons), EC 1.2.2.1
   Formate [cytosol] + 3 H+ [cytosol] + Menaquinone 8 [cytosol] → CO2 [cytosol] + 2 H+ [extracellular space] + Menaquinol 8 [cytosol]
   Genes: (fig_511145_12_peg_1540_b1474_VBIEscCol129921_1540_ and fig_511145_12_peg_1541_b1475_VBIEscCol129921_1541_ and fig_511145_12_peg_1542_b1476_VBIEscCol129921_1542_) or (fig_511145_12_peg_4006_b3892_VBIEscCol129921_4006_ and fig_511145_12_peg_4007_b3893_VBIEscCol129921_4007_ and fig_511145_12_peg_4008_b3894_VBIEscCol129921_4008_)

Subsystem: Oxidative Phosphorylation